Pathway: Carbon metabolism - Burkholderia sp. FERM BP-3421
KEGG pathway burf01200
Organism: Burkholderia sp. FERM BP-3421 (Prokaryotes > Bacteria > Betaproteobacteria > Burkholderia)
Derived from the reference map by orthology, which does not show that the pathway is active here.
Only part of this genome's gene assignments is listed here.
Class: Pathway map

Pentose phosphate pathway (Pentose phosphate cycle) (module M00004, complete in this genome):
1) beta-D-Glucose 6-phosphate => D-Glucono-1,5-lactone 6-phosphate. beta-D-Glucose 6-phosphate + NADP+ <=> D-Glucono-1,5-lactone 6-phosphate + NADPH + H+ (R02736, EC 1.1.1.363, 1.1.1.49). Catalysed by glucose-6-phosphate 1-dehydrogenase: zwf (Bsp3421_000534), zwf (Bsp3421_003357). Alternatively: beta-D-Glucose 6-phosphate + NAD+ <=> D-Glucono-1,5-lactone 6-phosphate + NADH + H+ (R10907, EC 1.1.1.363). Catalysed by glucose-6-phosphate 1-dehydrogenase: zwf.
2) D-Glucono-1,5-lactone 6-phosphate => 6-Phospho-D-gluconate. D-Glucono-1,5-lactone 6-phosphate + H2O <=> 6-Phospho-D-gluconate (R02035, EC 3.1.1.31). Catalysed by 6-phosphogluconolactonase: pgl (Bsp3421_003356).
3) 6-Phospho-D-gluconate => D-Ribulose 5-phosphate. 6-Phospho-D-gluconate + NADP+ <=> D-Ribulose 5-phosphate + CO2 + NADPH + H+ (R01528, EC 1.1.1.44). Catalysed by 6-phosphogluconate dehydrogenase: gndA (Bsp3421_002793). Alternatively: 6-Phospho-D-gluconate + NAD+ <=> D-Ribulose 5-phosphate + CO2 + NADH + H+ (R10221, EC 1.1.1.343). Catalysed by 6-phosphogluconate dehydrogenase: gndA.
4) D-Ribulose 5-phosphate <=> D-Xylulose 5-phosphate (R01529, EC 5.1.3.1). Catalysed by ribulose-phosphate 3-epimerase: rpe (Bsp3421_006433).
5) From the product of step 3: D-Ribulose 5-phosphate <=> D-Ribose 5-phosphate. D-Ribose 5-phosphate <=> D-Ribulose 5-phosphate (R01056, EC 5.3.1.6). Catalysed by ribose 5-phosphate isomerase A: rpiA (Bsp3421_004440); ribose 5-phosphate isomerase B: rpiB (Bsp3421_001168).
6) D-Ribose 5-phosphate + D-Xylulose 5-phosphate <=> Sedoheptulose 7-phosphate + D-Glyceraldehyde 3-phosphate. Sedoheptulose 7-phosphate + D-Glyceraldehyde 3-phosphate <=> D-Ribose 5-phosphate + D-Xylulose 5-phosphate (R01641, EC 2.2.1.1). Catalysed by transketolase: Bsp3421_000775, tkt (Bsp3421_006539).
7) Sedoheptulose 7-phosphate + D-Glyceraldehyde 3-phosphate <=> D-Erythrose 4-phosphate + D-Fructose 6-phosphate (R08575, EC 2.2.1.2). Catalysed by transaldolase: tal (Bsp3421_004964).
8) D-Erythrose 4-phosphate + D-Xylulose 5-phosphate <=> D-Fructose 6-phosphate + D-Glyceraldehyde 3-phosphate. D-Fructose 6-phosphate + D-Glyceraldehyde 3-phosphate <=> D-Erythrose 4-phosphate + D-Xylulose 5-phosphate (R01067, EC 2.2.1.1). Catalysed by transketolase: Bsp3421_000775, tkt.
9) D-Fructose 6-phosphate <=> alpha-D-Glucose 6-phosphate. alpha-D-Glucose 6-phosphate <=> D-Fructose 6-phosphate (R13199, EC 5.3.1.9). Catalysed by glucose-6-phosphate isomerase: pgi (Bsp3421_003999).
10) alpha-D-Glucose 6-phosphate <=> beta-D-Glucose 6-phosphate (R02739, EC 5.3.1.9). Catalysed by glucose-6-phosphate isomerase: pgi.

Glycolysis, core module involving three-carbon compounds (module M00002, complete in this genome):
1) Glycerone phosphate <=> D-Glyceraldehyde 3-phosphate. D-Glyceraldehyde 3-phosphate <=> Glycerone phosphate (R01015, EC 5.3.1.1). Catalysed by triosephosphate isomerase (TIM): tpiA (Bsp3421_004872).
2) D-Glyceraldehyde 3-phosphate <=> 3-Phospho-D-glyceroyl phosphate. D-Glyceraldehyde 3-phosphate + Orthophosphate + NAD+ <=> 3-Phospho-D-glyceroyl phosphate + NADH + H+ (R01061, EC 1.2.1.12). Catalysed by glyceraldehyde 3-phosphate dehydrogenase (phosphorylating): gap (Bsp3421_006540).
3) 3-Phospho-D-glyceroyl phosphate <=> 3-Phospho-D-glycerate. Reaction R01512.
4) 3-Phospho-D-glycerate <=> 2-Phospho-D-glycerate. 2-Phospho-D-glycerate <=> 3-Phospho-D-glycerate (R01518, EC 5.4.2.11). Catalysed by 2,3-bisphosphoglycerate-dependent phosphoglycerate mutase: gpmA (Bsp3421_005606).
5) 2-Phospho-D-glycerate <=> Phosphoenolpyruvate. 2-Phospho-D-glycerate <=> Phosphoenolpyruvate + H2O (R00658, EC 4.2.1.11). Catalysed by enolase 1/2/3: eno (Bsp3421_004682).
6) Phosphoenolpyruvate => Pyruvate. ATP + Pyruvate <=> ADP + Phosphoenolpyruvate (R00200, EC 2.7.1.40). Catalysed by pyruvate kinase: pyk (Bsp3421_005323).

Citrate cycle, second carbon oxidation, 2-oxoglutarate => oxaloacetate (module M00011, complete in this genome):
1) 2-Oxoglutarate + Enzyme N6-(lipoyl)lysine => [Dihydrolipoyllysine-residue succinyltransferase] S-succinyldihydrolipoyllysine. Reaction R00621 then R03316 or R01700.
2) [Dihydrolipoyllysine-residue succinyltransferase] S-succinyldihydrolipoyllysine => Succinyl-CoA + Enzyme N6-(dihydrolipoyl)lysine. Succinyl-CoA + Enzyme N6-(dihydrolipoyl)lysine <=> CoA + [Dihydrolipoyllysine-residue succinyltransferase] S-succinyldihydrolipoyllysine (R02570, EC 2.3.1.61). Catalysed by 2-oxoglutarate dehydrogenase E2 component (dihydrolipoamide succinyltransferase): odhB (Bsp3421_004499).
3) Enzyme N6-(dihydrolipoyl)lysine => Enzyme N6-(lipoyl)lysine. Enzyme N6-(dihydrolipoyl)lysine + NAD+ <=> Enzyme N6-(lipoyl)lysine + NADH + H+ (R07618, EC 1.8.1.4). Catalysed by dihydrolipoyl dehydrogenase: lpdA (Bsp3421_004498), lpdA (Bsp3421_004710).
4) Succinyl-CoA <=> Succinate. ATP + Succinate + CoA <=> ADP + Orthophosphate + Succinyl-CoA (R00405, EC 6.2.1.5). Catalysed by succinyl-CoA synthetase alpha subunit: sucD (Bsp3421_005342); succinyl-CoA synthetase beta subunit: sucC (Bsp3421_005343).
5) Succinate <=> Fumarate. Quinone + Succinate <=> Hydroquinone + Fumarate (R02164, EC 1.3.5.1). Catalysed by succinate dehydrogenase flavoprotein subunit: sdhA (Bsp3421_002763); succinate dehydrogenase iron-sulfur subunit: Bsp3421_002762; succinate dehydrogenase cytochrome b subunit: sdhC (Bsp3421_002765); succinate dehydrogenase membrane anchor subunit: sdhD (Bsp3421_002764).
6) Fumarate <=> (S)-Malate. (S)-Malate <=> Fumarate + H2O (R01082, EC 4.2.1.2). Catalysed by fumarate hydratase, class II: fumC (Bsp3421_003507).
7) (S)-Malate <=> Oxaloacetate. (S)-Malate + NAD+ <=> Oxaloacetate + NADH + H+ (R00342, EC 1.1.1.37). Catalysed by malate dehydrogenase: Bsp3421_000825.

Glyoxylate cycle (module M00012, complete in this genome):
1) Acetyl-CoA + Oxaloacetate <=> Citrate. Citrate + CoA <=> Acetyl-CoA + H2O + Oxaloacetate (R00351, EC 2.3.3.5). Catalysed by 2-methylcitrate synthase: prpC (Bsp3421_001106).
2) Citrate => cis-Aconitate. Reaction R01325.
3) cis-Aconitate => Isocitrate. Reaction R01900.
4) Isocitrate => Glyoxylate. Isocitrate <=> Succinate + Glyoxylate (R00479, EC 4.1.3.1). Catalysed by isocitrate/methylisocitrate lyase: aceA (Bsp3421_003845).
5) Acetyl-CoA + Glyoxylate <=> (S)-Malate. (S)-Malate + CoA <=> Acetyl-CoA + H2O + Glyoxylate (R00472, EC 2.3.3.9). Catalysed by malate synthase: aceB (Bsp3421_003841).
6) (S)-Malate <=> Oxaloacetate. Reaction R00342 (Bsp3421_000825), as in step 7 of module M00011.

Entner-Doudoroff pathway, glucose-6P => glyceraldehyde-3P + pyruvate (module M00008, complete in this genome):
1) beta-D-Glucose 6-phosphate => D-Glucono-1,5-lactone 6-phosphate. Reaction R02736 (zwf), as in step 1 of module M00004.
2) D-Glucono-1,5-lactone 6-phosphate => 6-Phospho-D-gluconate. Reaction R02035 (pgl), as in step 2 of module M00004.
3) 6-Phospho-D-gluconate => 2-Dehydro-3-deoxy-6-phospho-D-gluconate. 6-Phospho-D-gluconate <=> 2-Dehydro-3-deoxy-6-phospho-D-gluconate + H2O (R02036, EC 4.2.1.12). Catalysed by phosphogluconate dehydratase: edd (Bsp3421_006560).
4) 2-Dehydro-3-deoxy-6-phospho-D-gluconate <=> D-Glyceraldehyde 3-phosphate + Pyruvate (R05605, EC 4.1.2.14). Catalysed by 2-dehydro-3-deoxyphosphogluconate aldolase / (4S)-4-hydroxy-2-oxoglutarate aldolase: eda (Bsp3421_006561).

Glycine cleavage system (module M00621, complete in this genome):
1) Glycine + Lipoylprotein <=> [Protein]-S8-aminomethyldihydrolipoyllysine + CO2 (R03425, EC 1.4.4.2). Catalysed by glycine cleavage system P protein (glycine dehydrogenase): gcvP (Bsp3421_006081).
2) [Protein]-S8-aminomethyldihydrolipoyllysine + Tetrahydrofolate <=> Dihydrolipoylprotein + 5,10-Methylenetetrahydrofolate + Ammonia (R04125, EC 2.1.2.10). Catalysed by glycine cleavage system T protein (aminomethyltransferase): gcvT (Bsp3421_006083).
3) Dihydrolipoylprotein => Lipoylprotein. Dihydrolipoylprotein + NAD+ <=> Lipoylprotein + NADH + H+ (R03815, EC 1.8.1.4). Catalysed by dihydrolipoyl dehydrogenase: lpdA.
4) From the substrate of step 2: Glycine + Tetrahydrofolate => Ammonia + 5,10-Methylenetetrahydrofolate. Glycine + Tetrahydrofolate + NAD+ <=> 5,10-Methylenetetrahydrofolate + Ammonia + CO2 + NADH + H+ (R01221, EC 1.4.1.27). Catalysed by glycine cleavage system P protein (glycine dehydrogenase): gcvP; dihydrolipoyl dehydrogenase: lpdA; glycine cleavage system T protein (aminomethyltransferase): gcvT; glycine cleavage system H protein: gcvH (Bsp3421_006082).

Reductive pentose phosphate cycle (Calvin cycle) (module M00165, partly present):
1) CO2 + D-Ribulose 1,5-bisphosphate => 3-Phospho-D-glycerate. Reaction R00024.
2) 3-Phospho-D-glycerate <=> 3-Phospho-D-glyceroyl phosphate. Reaction R01512.
3) 3-Phospho-D-glyceroyl phosphate <=> D-Glyceraldehyde 3-phosphate. Reaction R01061 (gap), as in step 2 of module M00002.
4) D-Glyceraldehyde 3-phosphate <=> Glycerone phosphate. Reaction R01015 (tpiA), as in step 1 of module M00002.
5) D-Glyceraldehyde 3-phosphate + Glycerone phosphate <=> D-Fructose 1,6-bisphosphate. D-Fructose 1,6-bisphosphate <=> Glycerone phosphate + D-Glyceraldehyde 3-phosphate (R01068, EC 4.1.2.13). Catalysed by fructose-bisphosphate aldolase, class II: fba (Bsp3421_005322); fructose-bisphosphate aldolase / 2-amino-3,7-dideoxy-D-threo-hept-6-ulosonate synthase: Bsp3421_002909.
6) D-Fructose 1,6-bisphosphate => D-Fructose 6-phosphate. Reaction R00762.
7) D-Fructose 6-phosphate + D-Glyceraldehyde 3-phosphate <=> D-Erythrose 4-phosphate + D-Xylulose 5-phosphate. Reaction R01067 (Bsp3421_000775, tkt), as in step 8 of module M00004.
8) D-Erythrose 4-phosphate + Glycerone phosphate => Sedoheptulose 1,7-bisphosphate. Sedoheptulose 1,7-bisphosphate <=> Glycerone phosphate + D-Erythrose 4-phosphate (R01829, EC 4.1.2.13). Catalysed by fructose-bisphosphate aldolase, class II: fba.
9) From the product of step 7: D-Erythrose 4-phosphate + D-Fructose 6-phosphate <=> Sedoheptulose 7-phosphate + D-Glyceraldehyde 3-phosphate. Reaction R08575 (tal), as in step 7 of module M00004.
10) From the product of step 8: Sedoheptulose 1,7-bisphosphate => Sedoheptulose 7-phosphate. Reaction R01845.
11) Sedoheptulose 7-phosphate + D-Glyceraldehyde 3-phosphate <=> D-Ribose 5-phosphate + D-Xylulose 5-phosphate. Reaction R01641 (Bsp3421_000775, tkt), as in step 6 of module M00004.
12) D-Ribose 5-phosphate <=> D-Ribulose 5-phosphate. Reaction R01056 (rpiA, rpiB), as in step 5 of module M00004.
13) From the product of step 11: D-Xylulose 5-phosphate <=> D-Ribulose 5-phosphate. Reaction R01529 (rpe), as in step 4 of module M00004.
14) D-Ribulose 5-phosphate => D-Ribulose 1,5-bisphosphate. Reaction R01523.

Serine biosynthesis, glycerate-3P => serine (module M00020, partly present):
1) 3-Phospho-D-glycerate => 3-Phosphonooxypyruvate. Reaction R01513.
2) 3-Phosphonooxypyruvate => O-Phospho-L-serine. O-Phospho-L-serine + 2-Oxoglutarate <=> 3-Phosphonooxypyruvate + L-Glutamate (R04173, EC 2.6.1.52). Catalysed by phosphoserine aminotransferase: serC (Bsp3421_003345), serC (Bsp3421_003448).
3) O-Phospho-L-serine => L-Serine. O-Phospho-L-serine + H2O <=> L-Serine + Orthophosphate (R00582, EC 3.1.3.3). Catalysed by phosphoserine phosphatase: serB (Bsp3421_004139).

C4-dicarboxylic acid cycle, NADP - malic enzyme type (module M00172, partly present):
1) Phosphoenolpyruvate => Oxaloacetate. Orthophosphate + Oxaloacetate <=> H2O + Phosphoenolpyruvate + CO2 (R00345, EC 4.1.1.31). Catalysed by phosphoenolpyruvate carboxylase: ppc (Bsp3421_005072).
2) Oxaloacetate <=> (S)-Malate. Reaction R00343.
3) (S)-Malate <=> Pyruvate + CO2. (S)-Malate + NADP+ <=> Pyruvate + CO2 + NADPH + H+ (R00216, EC 1.1.1.40). Catalysed by malate dehydrogenase (oxaloacetate-decarboxylating)(NADP+): Bsp3421_006533.
4) Pyruvate => Phosphoenolpyruvate. Reaction R00206.

Further reactions:
  Acetyl-CoA => Malonyl-CoA. ATP + Acetyl-CoA + HCO3- <=> ADP + Orthophosphate + Malonyl-CoA (R00742, EC 6.4.1.2). Catalysed by acetyl-CoA carboxylase, biotin carboxylase subunit: accC (Bsp3421_006508); acetyl-CoA carboxylase carboxyl transferase subunit beta: accD (Bsp3421_002721); acetyl-CoA carboxylase biotin carboxyl carrier protein: accB (Bsp3421_006509).
  2-Oxoglutarate <=> Isocitrate. Isocitrate + NADP+ <=> 2-Oxoglutarate + CO2 + NADPH + H+ (R00267, EC 1.1.1.42). Catalysed by isocitrate dehydrogenase: Bsp3421_005200.
  alpha-D-Glucose => alpha-D-Glucose 6-phosphate. ATP + alpha-D-Glucose <=> ADP + alpha-D-Glucose 6-phosphate (R01786, EC 2.7.1.2). Catalysed by glucokinase: Bsp3421_003355.
  Glycine => L-Serine. 5,10-Methylenetetrahydrofolate + Glycine + H2O <=> Tetrahydrofolate + L-Serine (R00945, EC 2.1.2.1). Catalysed by glycine hydroxymethyltransferase: Bsp3421_006686.
  Acetyl phosphate <=> Acetyl-CoA. Acetyl-CoA + Orthophosphate <=> CoA + Acetyl phosphate (R00230, EC 2.3.1.8). Catalysed by phosphate acetyltransferase: Bsp3421_001605.
  Acetate => Acetyl-CoA. ATP + Acetate + CoA <=> AMP + Diphosphate + Acetyl-CoA (R00235, EC 6.2.1.1). Catalysed by acetyl-CoA synthetase: Bsp3421_003794.
  10-Formyltetrahydrofolate => 5,10-Methenyltetrahydrofolate. 5,10-Methenyltetrahydrofolate + H2O <=> 10-Formyltetrahydrofolate + H+ (R01655, EC 3.5.4.9). Catalysed by methylenetetrahydrofolate dehydrogenase (NADP+) / methenyltetrahydrofolate cyclohydrolase: folD (Bsp3421_004715).
  5,10-Methenyltetrahydrofolate => 5,10-Methylenetetrahydrofolate. 5,10-Methylenetetrahydrofolate + NADP+ <=> 5,10-Methenyltetrahydrofolate + NADPH (R01220, EC 1.5.1.5). Catalysed by methylenetetrahydrofolate dehydrogenase (NADP+) / methenyltetrahydrofolate cyclohydrolase: folD.
  5,10-Methylenetetrahydrofolate => 5-Methyltetrahydrofolate. 5-Methyltetrahydrofolate + NAD+ <=> 5,10-Methylenetetrahydrofolate + NADH + H+ (R07168, EC 1.5.1.54). Catalysed by methylenetetrahydrofolate reductase (NADH): metF (Bsp3421_006174).
  3-Oxopropanoate => Acetyl-CoA. 3-Oxopropanoate + CoA + NAD+ <=> Acetyl-CoA + CO2 + NADH + H+ (R00705, EC 1.2.1.18, 1.2.1.27). Catalysed by malonate-semialdehyde dehydrogenase (acetylating) / methylmalonate-semialdehyde dehydrogenase: Bsp3421_001790.
  3-Oxopropanoate => Acetyl-CoA. 3-Oxopropanoate + CoA + NADP+ <=> Acetyl-CoA + CO2 + NADPH + H+ (R00706, EC 1.2.1.18). Catalysed by malonate-semialdehyde dehydrogenase (acetylating) / methylmalonate-semialdehyde dehydrogenase: Bsp3421_001790.
  O-Acetyl-L-serine + Hydrogen sulfide => L-Cysteine. O-Acetyl-L-serine + Hydrogen sulfide <=> L-Cysteine + Acetate (R00897, EC 2.5.1.47). Catalysed by cysteine synthase: Bsp3421_004629.
  2-Methylcitrate => 2-Methyl-trans-aconitate. 2-Methylcitrate <=> 2-Methyl-trans-aconitate + H2O (R11263, EC 4.2.1.117). Catalysed by 2-methylcitrate dehydratase (2-methyl-trans-aconitate forming): acnD (Bsp3421_001107).
  Pyruvate => Acetyl-CoA. Pyruvate + CoA + NAD+ <=> Acetyl-CoA + CO2 + NADH + H+ (R00209, EC 1.2.1.104). Catalysed by pyruvate dehydrogenase E1 component: aceE (Bsp3421_004712); dihydrolipoyl dehydrogenase: lpdA; pyruvate dehydrogenase E2 component (dihydrolipoyllysine-residue acetyltransferase): aceF (Bsp3421_004711).
  2-Oxoglutarate => Succinyl-CoA. 2-Oxoglutarate + CoA + NAD+ <=> Succinyl-CoA + CO2 + NADH + H+ (R08549, EC 1.2.1.105). Catalysed by dihydrolipoyl dehydrogenase: lpdA; 2-oxoglutarate dehydrogenase E2 component (dihydrolipoamide succinyltransferase): odhB.
  alpha-D-Glucose 6-phosphate <=> beta-D-Fructose 6-phosphate (R02740, EC 5.3.1.9). Catalysed by glucose-6-phosphate isomerase: pgi.
  Formate => CO2. Formate + NAD+ <=> H+ + CO2 + NADH (R00519, EC 1.17.1.9). Catalysed by formate dehydrogenase major subunit: fdnG (Bsp3421_002694), fdhF (Bsp3421_003435).
  D-Gluconic acid => 6-Phospho-D-gluconate. ATP + D-Gluconic acid <=> ADP + 6-Phospho-D-gluconate (R01737, EC 2.7.1.12). Catalysed by gluconokinase: Bsp3421_006565.
  Formaldehyde => Formate. S-Formylglutathione + H2O <=> Formate + Glutathione (R00527, EC 3.1.2.12). Catalysed by S-formylglutathione hydrolase: fghA (Bsp3421_000506).
  Formaldehyde => Formate. Formaldehyde + NAD+ + H2O <=> Formate + NADH + H+ (R00604, EC 1.2.1.46). Catalysed by glutathione-independent formaldehyde dehydrogenase: fdhA (Bsp3421_001510).
  Formaldehyde => 5,10-Methylenetetrahydromethanopterin. 5,6,7,8-Tetrahydromethanopterin + Formaldehyde <=> 5,10-Methylenetetrahydromethanopterin + H2O (R08058, EC 4.2.1.147). Catalysed by 5,6,7,8-tetrahydromethanopterin hydro-lyase: fae (Bsp3421_003024).

Other genes on the map:
  prpB (Bsp3421_001105): methylisocitrate lyase [K03417; EC 4.1.3.30]

Modules complete in this genome:
  Cysteine biosynthesis, serine => cysteine (M00021)
  Citrate cycle, first carbon oxidation, oxaloacetate => 2-oxoglutarate (M00010)
  Citrate cycle, second carbon oxidation, 2-oxoglutarate => oxaloacetate (M00011)
  Glyoxylate cycle (M00012)
  Glycolysis, core module involving three-carbon compounds (M00002)
  Pentose phosphate pathway (Pentose phosphate cycle) (M00004)
  Pentose phosphate pathway, oxidative phase, glucose-6P => ribulose-5P (M00006)
  Pentose phosphate pathway, non-oxidative phase, fructose-6P => ribose-5P (M00007)
  Entner-Doudoroff pathway, glucose-6P => glyceraldehyde-3P + pyruvate (M00008)
  Glycine cleavage system (M00621)
  Phosphate acetyltransferase-acetate kinase pathway, acetyl-CoA => acetate (M00579)
  CAM (Crassulacean acid metabolism), dark (M00168)
  Pyruvate oxidation, pyruvate => acetyl-CoA (M00307)
  Methylcitrate cycle (M00982)
